Transport in Homo sapiens
Subsystem of Empty model structure (qLSLab/integrate), a genome-scale metabolic model of Homo sapiens. It holds 25 reactions and 72 genes.
The model file names no subsystems; reactions are grouped by the subsystem or pathway that their identifiers have in BiGG, VMH, KEGG or MetaCyc, so a group may be only a fragment of its pathway.

1. EXRiboflavin
   riboflavinx [extracellular] => riboflavinc [cytosol] Closed in the default model.

2. TransportFAD
   FADm [mitochondrium] + FADH2c [cytosol] => FADc [cytosol] + FADH2m [mitochondrium]

3. ExFolate (r0963)
   folatex [extracellular] => folatec [cytosol]
   Genes: FOLR1 or FOLR3 or FOLR2

4. DmLact
   lactatec [cytosol] => lactatex [extracellular]
   Genes: SLC16A8 or SLC16A7 or SLC16A3 or SLC16A1 or SLC5A8

5. DmBiomass
   biomassc [cytosol] => biomassx [extracellular]

6. Dm2oxobutyrate
   2oxobutyratec [cytosol] => 2oxobutyratex [extracellular]

7. DmH2O2
   H2O2m [mitochondrium] => H2O2x [extracellular]

8. DmGSSG
   GSSGm [mitochondrium] => GSSGx [extracellular]

9. DmGlu (GLUt4)
   glutamatec [cytosol] => glutamatex [extracellular]
   Genes: SLC38A3

10. DmAla
   alaninec [cytosol] => alaninex [extracellular]
   Genes: SLC7A2 or SLC38A5 or SLC38A1 or SLC36A1 or SLC38A2 or SLC38A4 or SLC7A1 or SLC7A3 or SLC36A4 or SLC36A2 or SLC38A3 or SLC6A14 or (ACE2 and SLC6A19) or (CLTRN and SLC6A18) or (CLTRN and SLC6A19)

11. DmAsp
   aspartatec [cytosol] => aspartatex [extracellular]
   Genes: SLC1A3 or SLC1A6 or SLC1A1 or SLC1A2 or SLC1A7

12. DmPalm
   palmitatec [cytosol] => palmitatex [extracellular]
   Genes: GOT2 or SLC27A1 or CD36 or SLC27A4

13. ExSulfitem
   sulfitem [mitochondrium] => sulfitex [extracellular]

14. ExCystineGlu
   cystinex [extracellular] + glutamatec [cytosol] => cystinec [cytosol] + glutamatex [extracellular]

15. ExCystineSer
   cystinex [extracellular] + serinec [cytosol] => cystinec [cytosol] + serinex [extracellular]

16. CMPuptake
   CMPx [extracellular] => CMPc [cytosol]

17. UMPuptake
   UMPx [extracellular] => UMPc [cytosol]

18. Transport_ala_B_c_e
   bAlac [cytosol] => bAla [extracellular]

19. Transport_octanoyl_ACP_c_e
   octanoyl_ACP [extracellular] => octanoyl_ACP [cytosol] Closed in the default model.

20. HC00576 Transport (Transport_HC00576_c_e)
   hcarnc [cytosol] => Homocarnosine [extracellular]

21. 4abut Transport (Transport_4abut_c_e)
   4aminobutyratec [cytosol] => 4-Aminobutanoate [extracellular]

22. Complex1ROS
   4.75 Hm [mitochondrium] + NADHm [mitochondrium] + 0.05 O2m [mitochondrium] + 0.95 ubiquinonem [mitochondrium] => 3.8 Hc [cytosol] + NADm [mitochondrium] + 0.05 superoxideAnionm [mitochondrium] + 0.95 ubiquinolm [mitochondrium]
   Genes: NDUFAB1 and NDUFS1 and NDUFB4 and NDUFB2 and NDUFB7 and NDUFC1 and NDUFS8 and NDUFS7 and NDUFB3 and NDUFA8 and NDUFA1 and NDUFA5 and NDUFA10 and NDUFA2 and NDUFB5 and NDUFA9 and NDUFB10 and NDUFB11 and NDUFB9 and NDUFC2 and NDUFS2 and NDUFB6 and NDUFB8 and NDUFV1 and NDUFS5 and NDUFA3 and NDUFA11 and NDUFV2 and NDUFB1 and NDUFA6 and NDUFA13 and MT-ND6 and MT-ND2 and MT-ND5 and MT-ND3 and MT-ND4 and MT-ND1 and MT-ND4L and NDUFS3

23. ExH (PHLACHt)
   Hc [cytosol] <=> Hx [extracellular]

24. Ex3HB
   3hydroxybutanoatex [extracellular] + Hx [extracellular] => 3hydroxybutanoatec [cytosol] + Hc [cytosol]

25. Transport3HB_forward
   3hydroxybutanoatec [cytosol] + Hc [cytosol] => 3hydroxybutanoatem [mitochondrium] + Hm [mitochondrium]